Biosynthesis of secondary metabolites - Sphingomonas sanguinis (part 3 of 3)
KEGG pathway ssag01110
Organism: Sphingomonas sanguinis (Prokaryotes > Bacteria > Alphaproteobacteria > Sphingomonas)
Derived from the reference map by orthology, which does not show that the pathway is active here.

Further reactions
L-Glutamate 5-semialdehyde <=> L-Glutamyl 5-phosphate. L-Glutamate 5-semialdehyde + Orthophosphate + NADP+ <=> L-Glutamyl 5-phosphate + NADPH + H+ (R03313, EC 1.2.1.41). Catalysed by glutamate-5-semialdehyde dehydrogenase: KV697_08085.
N-Acetyl-L-glutamate 5-semialdehyde <=> N-Acetyl-L-glutamate 5-phosphate. N-Acetyl-L-glutamate 5-semialdehyde + Orthophosphate + NADP+ <=> N-Acetyl-L-glutamate 5-phosphate + NADPH + H+ (R03443, EC 1.2.1.38). Catalysed by N-acetyl-gamma-glutamyl-phosphate reductase: argC (KV697_03460).
L-Ornithine <=> Putrescine. L-Ornithine <=> Putrescine + CO2 (R00670, EC 4.1.1.17). Catalysed by ornithine decarboxylase: KV697_05010.
S-Adenosylmethioninamine + Putrescine <=> Spermidine. S-Adenosylmethioninamine + Putrescine <=> 5'-Methylthioadenosine + Spermidine (R01920, EC 2.5.1.16). Catalysed by spermidine synthase: KV697_01390.
sn-Glycerol 3-phosphate <=> Glycerone phosphate. sn-Glycerol 3-phosphate + NAD+ <=> Glycerone phosphate + NADH + H+ (R00842, EC 1.1.1.94). Catalysed by glycerol-3-phosphate dehydrogenase (NAD(P)+): KV697_12575.
sn-Glycerol 3-phosphate <=> Glycerone phosphate. sn-Glycerol 3-phosphate + NADP+ <=> Glycerone phosphate + NADPH + H+ (R00844, EC 1.1.1.94). Catalysed by glycerol-3-phosphate dehydrogenase (NAD(P)+): KV697_12575.
sn-Glycerol 3-phosphate <=> 1-Acyl-sn-glycerol 3-phosphate. Acyl phosphate + sn-Glycerol 3-phosphate <=> 1-Acyl-sn-glycerol 3-phosphate + Orthophosphate (R12241, EC 2.3.1.275). Catalysed by acyl phosphate:glycerol-3-phosphate acyltransferase: plsY (KV697_15235).
D-Ribulose 5-phosphate <=> D-Xylulose 5-phosphate (R01529, EC 5.1.3.1). Catalysed by ribulose-phosphate 3-epimerase: rpe (KV697_12890).
2-Polyprenyl-6-methoxyphenol <=> 2-Polyprenyl-6-methoxy-1,4-benzoquinone. 2-Polyprenyl-6-methoxyphenol + Oxygen <=> 2-Polyprenyl-6-methoxy-1,4-benzoquinone + H2O (R08773, EC 1.14.13.-). Catalysed by 2-octaprenyl-6-methoxyphenol hydroxylase: KV697_12185.
2-Polyprenyl-6-methoxy-1,4-benzoquinone <=> 2-Polyprenyl-3-methyl-6-methoxy-1,4-benzoquinone. 2-Polyprenyl-6-methoxy-1,4-benzoquinone + S-Adenosyl-L-methionine <=> 2-Polyprenyl-3-methyl-6-methoxy-1,4-benzoquinone + S-Adenosyl-L-homocysteine (R08774). Catalysed by demethylmenaquinone methyltransferase / 2-methoxy-6-polyprenyl-1,4-benzoquinol methylase: KV697_18005.
2-Polyprenyl-3-methyl-6-methoxy-1,4-benzoquinone <=> 2-Polyprenyl-3-methyl-5-hydroxy-6-methoxy-1,4-benzoquinone. 2-Polyprenyl-3-methyl-6-methoxy-1,4-benzoquinone + Reduced acceptor + Oxygen <=> 2-Polyprenyl-3-methyl-5-hydroxy-6-methoxy-1,4-benzoquinone + Acceptor + H2O (R08775, EC 1.14.13.-). Catalysed by 3-demethoxyubiquinol 3-hydroxylase: KV697_08045.
D-Fructose 1,6-bisphosphate <=> Glycerone phosphate + D-Glyceraldehyde 3-phosphate (R01068, EC 4.1.2.13). Catalysed by fructose-bisphosphate aldolase, class I: KV697_04215.
D-Glyceraldehyde 3-phosphate <=> Glycerone phosphate (R01015, EC 5.3.1.1). Catalysed by triosephosphate isomerase (TIM): tpiA (KV697_03995), tpiA (KV697_19030).
D-Glyceraldehyde 3-phosphate <=> 3-Phospho-D-glyceroyl phosphate. D-Glyceraldehyde 3-phosphate + Orthophosphate + NAD+ <=> 3-Phospho-D-glyceroyl phosphate + NADH + H+ (R01061, EC 1.2.1.12). Catalysed by glyceraldehyde 3-phosphate dehydrogenase (phosphorylating): gap (KV697_04240).
D-Glyceraldehyde 3-phosphate + D-Fructose 6-phosphate <=> D-Erythrose 4-phosphate + D-Xylulose 5-phosphate. D-Fructose 6-phosphate + D-Glyceraldehyde 3-phosphate <=> D-Erythrose 4-phosphate + D-Xylulose 5-phosphate (R01067, EC 2.2.1.1). Catalysed by transketolase: tkt (KV697_06415).
D-Glyceraldehyde 3-phosphate + Sedoheptulose 7-phosphate <=> D-Xylulose 5-phosphate + D-Ribose 5-phosphate. Sedoheptulose 7-phosphate + D-Glyceraldehyde 3-phosphate <=> D-Ribose 5-phosphate + D-Xylulose 5-phosphate (R01641, EC 2.2.1.1). Catalysed by transketolase: tkt.
D-Ribose 5-phosphate <=> 5-Phospho-alpha-D-ribose 1-diphosphate. ATP + D-Ribose 5-phosphate <=> AMP + 5-Phospho-alpha-D-ribose 1-diphosphate (R01049, EC 2.7.6.1). Catalysed by ribose-phosphate pyrophosphokinase: KV697_12220.
D-Ribose 5-phosphate <=> D-Ribulose 5-phosphate (R01056, EC 5.3.1.6). Catalysed by ribose 5-phosphate isomerase A: rpiA (KV697_06420); ribose 5-phosphate isomerase B: rpiB (KV697_09750).
D-Glyceraldehyde 3-phosphate + Sedoheptulose 7-phosphate <=> D-Erythrose 4-phosphate + D-Fructose 6-phosphate. Sedoheptulose 7-phosphate + D-Glyceraldehyde 3-phosphate <=> D-Erythrose 4-phosphate + D-Fructose 6-phosphate (R08575, EC 2.2.1.2). Catalysed by transaldolase: tal (KV697_06410).
D-Fructose 6-phosphate <=> D-Fructose 1,6-bisphosphate. D-Fructose 1,6-bisphosphate + H2O <=> D-Fructose 6-phosphate + Orthophosphate (R00762, EC 3.1.3.11). Catalysed by fructose-1,6-bisphosphatase I: KV697_17430; fructose-1,6-bisphosphatase II / sedoheptulose-1,7-bisphosphatase: glpX (KV697_09120).
2-Oxoadipate <=> Glutaryl-CoA. 2-Oxoadipate + CoA + NAD+ <=> Glutaryl-CoA + CO2 + NADH + H+ (R01933, EC 1.2.1.-). Catalysed by dihydrolipoyl dehydrogenase: lpdA; 2-oxoglutarate dehydrogenase E2 component (dihydrolipoamide succinyltransferase): odhB.
Glutaryl-CoA <=> Crotonoyl-CoA. Glutaryl-CoA + Electron-transferring flavoprotein <=> Crotonoyl-CoA + Reduced electron-transferring flavoprotein + CO2 (R02488, EC 1.3.8.6). Catalysed by glutaryl-CoA dehydrogenase: KV697_18605.
Indole <=> L-Tryptophan. L-Serine + Indole <=> L-Tryptophan + H2O (R00674, EC 4.2.1.20). Catalysed by tryptophan synthase alpha chain: trpA; tryptophan synthase beta chain: trpB.
S-Adenosyl-L-methionine <=> S-Adenosylmethioninamine. S-Adenosyl-L-methionine + H+ <=> S-Adenosylmethioninamine + CO2 (R00178, EC 4.1.1.50). Catalysed by S-adenosylmethionine decarboxylase: speD (KV697_01380).
L-Arginine <=> Urea + L-Ornithine. L-Arginine + H2O <=> L-Ornithine + Urea (R00551, EC 3.5.3.1). Catalysed by arginase: KV697_17050.
Agmatine <=> N-Carbamoylputrescine. Agmatine + H2O <=> N-Carbamoylputrescine + Ammonia (R01416, EC 3.5.3.12). Catalysed by agmatine deiminase: KV697_09695.
Propanoyl-CoA <=> (S)-Methylmalonyl-CoA. ATP + Propanoyl-CoA + HCO3- <=> ADP + Orthophosphate + (S)-Methylmalonyl-CoA (R01859, EC 6.4.1.3). Catalysed by propionyl-CoA carboxylase alpha subunit: KV697_15730; propionyl-CoA carboxylase beta subunit: KV697_15705.
Prephenate <=> 3-(4-Hydroxyphenyl)pyruvate. Prephenate + NAD+ <=> 3-(4-Hydroxyphenyl)pyruvate + CO2 + NADH + H+ (R01728, EC 1.3.1.12). Catalysed by cyclohexadieny/prephenate dehydrogenase: KV697_13005.
Isocitrate <=> Oxalosuccinate. Isocitrate + NADP+ <=> Oxalosuccinate + NADPH + H+ (R01899, EC 1.1.1.42). Catalysed by isocitrate dehydrogenase: KV697_19135.
Oxalosuccinate <=> 2-Oxoglutarate. Oxalosuccinate <=> 2-Oxoglutarate + CO2 (R00268, EC 1.1.1.42). Catalysed by isocitrate dehydrogenase: KV697_19135.
(S)-Malate <=> Oxaloacetate. (S)-Malate + Quinone <=> Oxaloacetate + Hydroquinone (R00361, EC 1.1.5.4). Catalysed by malate dehydrogenase (quinone): mqo (KV697_05135).
(S)-Malate <=> Fumarate. (S)-Malate <=> Fumarate + H2O (R01082, EC 4.2.1.2). Catalysed by fumarate hydratase, class I: KV697_08395; fumarate hydratase, class II: fumC (KV697_07000).
D-Glucose 1-phosphate <=> alpha-D-Glucose 6-phosphate (R00959, EC 5.4.2.2). Catalysed by phosphoglucomutase: KV697_15770.
alpha-D-Glucose 6-phosphate <=> beta-D-Glucose 6-phosphate (R02739, EC 5.3.1.9). Catalysed by glucose-6-phosphate isomerase: pgi (KV697_07555).
beta-D-Glucose 6-phosphate <=> D-Glucono-1,5-lactone 6-phosphate. beta-D-Glucose 6-phosphate + NADP+ <=> D-Glucono-1,5-lactone 6-phosphate + NADPH + H+ (R02736, EC 1.1.1.363, 1.1.1.49). Catalysed by glucose-6-phosphate 1-dehydrogenase: zwf (KV697_03465).
D-Glucono-1,5-lactone 6-phosphate <=> 6-Phospho-D-gluconate. D-Glucono-1,5-lactone 6-phosphate + H2O <=> 6-Phospho-D-gluconate (R02035, EC 3.1.1.31). Catalysed by 6-phosphogluconolactonase: pgl (KV697_03470); 6-phosphogluconolactonase: KV697_08285.
6-Phospho-D-gluconate <=> D-Ribulose 5-phosphate. 6-Phospho-D-gluconate + NADP+ <=> D-Ribulose 5-phosphate + CO2 + NADPH + H+ (R01528, EC 1.1.1.44). Catalysed by 6-phosphogluconate dehydrogenase: gnd (KV697_06405).
6-Phospho-D-gluconate <=> D-Ribulose 5-phosphate. 6-Phospho-D-gluconate + NAD+ <=> D-Ribulose 5-phosphate + CO2 + NADH + H+ (R10221, EC 1.1.1.343). Catalysed by 6-phosphogluconate dehydrogenase: gnd.
beta-D-Glucose 6-phosphate <=> D-Glucono-1,5-lactone 6-phosphate. beta-D-Glucose 6-phosphate + NAD+ <=> D-Glucono-1,5-lactone 6-phosphate + NADH + H+ (R10907, EC 1.1.1.363). Catalysed by glucose-6-phosphate 1-dehydrogenase: zwf.
alpha-D-Glucose 6-phosphate <=> beta-D-Fructose 6-phosphate (R02740, EC 5.3.1.9). Catalysed by glucose-6-phosphate isomerase: pgi.
alpha-D-Glucose 6-phosphate <=> D-Fructose 6-phosphate (R13199, EC 5.3.1.9). Catalysed by glucose-6-phosphate isomerase: pgi.
D-Glucose 1-phosphate <=> D-Glucose 6-phosphate (R08639, EC 5.4.2.2). Catalysed by phosphoglucomutase: KV697_15770.
D-Glucose 6-phosphate <=> D-Glucose. ATP + D-Glucose <=> ADP + D-Glucose 6-phosphate (R00299, EC 2.7.1.2). Catalysed by glucokinase: glk (KV697_03480).
D-Glucono-1,5-lactone <=> D-Gluconic acid. D-Glucono-1,5-lactone + H2O <=> D-Gluconic acid (R01519, EC 3.1.1.17). Catalysed by gluconolactonase: KV697_17545.
D-Gluconic acid <=> 6-Phospho-D-gluconate. ATP + D-Gluconic acid <=> ADP + 6-Phospho-D-gluconate (R01737, EC 2.7.1.12). Catalysed by gluconokinase: KV697_01665.
D-Glucose <=> D-Glucono-1,5-lactone. D-Glucose + Ubiquinone <=> D-Glucono-1,5-lactone + Ubiquinol (R06620, EC 1.1.5.2). Catalysed by quinoprotein glucose dehydrogenase: KV697_00390, KV697_19505.
D-Glucose 6-phosphate <=> D-Fructose 6-phosphate (R00771, EC 5.3.1.9). Catalysed by glucose-6-phosphate isomerase: pgi.
D-Glucose 6-phosphate <=> 1D-myo-Inositol 3-phosphate (R07324, EC 5.5.1.4). Catalysed by myo-inositol-1-phosphate synthase: KV697_19520.
1D-myo-Inositol 3-phosphate <=> myo-Inositol. 1D-myo-Inositol 3-phosphate + H2O <=> myo-Inositol + Orthophosphate (R01187, EC 3.1.3.25). Catalysed by myo-inositol-1(or 4)-monophosphatase: KV697_04190, KV697_07645.
Starch <=> D-Glucose 1-phosphate. Starch + Orthophosphate <=> Amylose + D-Glucose 1-phosphate (R02111, EC 2.4.1.1). Catalysed by glycogen phosphorylase: KV697_15790; 4-alpha-glucanotransferase: malQ (KV697_02205).
alpha,alpha-Trehalose <=> D-Glucose. alpha,alpha-Trehalose + H2O <=> 2 D-Glucose (R00010, EC 3.2.1.28). Catalysed by alpha,alpha-trehalase: treF (KV697_15635).
L-Homoserine <=> O-Succinyl-L-homoserine. Succinyl-CoA + L-Homoserine <=> CoA + O-Succinyl-L-homoserine (R01777, EC 2.3.1.46). Catalysed by homoserine O-acetyltransferase/O-succinyltransferase: KV697_13015.
Succinate <=> Succinyl-CoA. ATP + Succinate + CoA <=> ADP + Orthophosphate + Succinyl-CoA (R00405, EC 6.2.1.5). Catalysed by succinyl-CoA synthetase alpha subunit: sucD (KV697_07815); succinyl-CoA synthetase beta subunit: sucC (KV697_12235).
Succinate <=> Fumarate. Quinone + Succinate <=> Hydroquinone + Fumarate (R02164, EC 1.3.5.1). Catalysed by succinate dehydrogenase flavoprotein subunit: sdhA (KV697_15675); succinate dehydrogenase iron-sulfur subunit: KV697_07835; succinate dehydrogenase cytochrome b subunit: sdhC (KV697_14005), sdhC (KV697_15685); succinate dehydrogenase membrane anchor subunit: sdhD (KV697_15680).
Succinate <=> Succinyl-CoA. Succinyl-CoA + Acetate <=> Acetyl-CoA + Succinate (R10343, EC 2.8.3.18). Catalysed by succinyl-CoA:acetate CoA-transferase: KV697_11390.
L-Threonine <=> Glycine. L-Threonine <=> Glycine + Acetaldehyde (R00751, EC 4.1.2.48). Catalysed by threonine aldolase: KV697_11580, KV697_14415.
L-Threonine <=> 2-Oxobutanoate. L-Threonine <=> 2-Oxobutanoate + Ammonia (R00996, EC 4.3.1.19). Catalysed by threonine dehydratase: KV697_05015, KV697_06180.
Links Echinenone and 3'-Hydroxyechinenone. Echinenone + 2 Reduced ferredoxin + H+ + Oxygen <=> 3'-Hydroxyechinenone + 2 Oxidized ferredoxin + H2O (R07561, EC 1.14.15.24). Catalysed by beta-carotene 3-hydroxylase: KV697_12230.
Links 3'-Hydroxyechinenone and Adonixanthin. 3'-Hydroxyechinenone + 2 Reduced ferredoxin + H+ + Oxygen <=> Adonixanthin + 2 Oxidized ferredoxin + H2O (R07569, EC 1.14.15.24). Catalysed by beta-carotene 3-hydroxylase: KV697_12230.
Echinenone <=> 3-Hydroxyechinenone. Echinenone + 2 Reduced ferredoxin + H+ + Oxygen <=> 3-Hydroxyechinenone + 2 Oxidized ferredoxin + H2O (R07562, EC 1.14.15.24). Catalysed by beta-carotene 3-hydroxylase: KV697_12230.
3-Hydroxyechinenone <=> Adonixanthin. 3-Hydroxyechinenone + 2 Reduced ferredoxin + H+ + Oxygen <=> Adonixanthin + 2 Oxidized ferredoxin + H2O (R07570, EC 1.14.15.24). Catalysed by beta-carotene 3-hydroxylase: KV697_12230.
Fe-coproporphyrin III <=> Coproporphyrin III. Fe-coproporphyrin III + 2 H+ <=> Coproporphyrin III + Fe2+ (R11329, EC 4.99.1.9). Catalysed by protoporphyrin/coproporphyrin ferrochelatase: hemH.
Aminofructose 6-phosphate <=> Iminoerythrose 4-phosphate. Aminofructose 6-phosphate + D-Ribose 5-phosphate <=> Iminoerythrose 4-phosphate + Sedoheptulose 7-phosphate (R06590, EC 2.2.1.1). Catalysed by transketolase: tkt.
AMP <=> ADP. ATP + AMP <=> 2 ADP (R00127, EC 2.7.4.3). Catalysed by adenylate kinase: KV697_08680.
IMP <=> 1-(5'-Phosphoribosyl)-5-formamido-4-imidazolecarboxamide. IMP + H2O <=> 1-(5'-Phosphoribosyl)-5-formamido-4-imidazolecarboxamide (R01127, EC 3.5.4.10). Catalysed by phosphoribosylaminoimidazolecarboxamide formyltransferase / IMP cyclohydrolase: purH (KV697_12900).
IMP <=> Xanthosine 5'-phosphate. IMP + NAD+ + H2O <=> Xanthosine 5'-phosphate + NADH + H+ (R01130, EC 1.1.1.205). Catalysed by IMP dehydrogenase: guaB (KV697_02685).
Xanthosine 5'-phosphate <=> Xanthosine. Xanthosine 5'-phosphate + H2O <=> Xanthosine + Orthophosphate (R02719, EC 3.1.3.5). Catalysed by 5'/3'-nucleotidase: surE (KV697_03700).
L-Asparagine <=> L-Aspartate. L-Asparagine + H2O <=> L-Aspartate + Ammonia (R00485, EC 3.5.1.1). Catalysed by L-asparaginase / beta-aspartyl-peptidase: KV697_11880.
Sulfate <=> Adenylyl sulfate. ATP + Sulfate <=> Diphosphate + Adenylyl sulfate (R00529, EC 2.7.7.4). Catalysed by bifunctional enzyme CysN/CysC: cysN (KV697_03085); sulfate adenylyltransferase subunit 2: cysD (KV697_03080).
N-Acetylornithine <=> L-Ornithine. N-Acetylornithine + H2O <=> Acetate + L-Ornithine (R00669, EC 3.5.1.16). Catalysed by acetylornithine deacetylase: argE (KV697_16570).
Ethanol <=> Acetaldehyde. Ethanol + NADP+ <=> Acetaldehyde + NADPH + H+ (R00746, EC 1.1.1.2). Catalysed by alcohol dehydrogenase (NADP+): KV697_12035.
Ethanol <=> Acetaldehyde. Ethanol + NAD+ <=> Acetaldehyde + NADH + H+ (R00754, EC 1.1.1.1). Catalysed by S-(hydroxymethyl)glutathione dehydrogenase / alcohol dehydrogenase: KV697_05500; alcohol dehydrogenase, propanol-preferring: adhP (KV697_11385).
5-Phosphoribosylamine <=> 5-Phospho-alpha-D-ribose 1-diphosphate. 5-Phosphoribosylamine + Diphosphate + L-Glutamate <=> L-Glutamine + 5-Phospho-alpha-D-ribose 1-diphosphate + H2O (R01072, EC 2.4.2.14). Catalysed by amidophosphoribosyltransferase: purF (KV697_01115).
L-Leucine <=> 4-Methyl-2-oxopentanoate. L-Leucine + H2O + NAD+ <=> 4-Methyl-2-oxopentanoate + Ammonia + NADH + H+ (R01088, EC 1.4.1.9). Catalysed by leucine dehydrogenase: KV697_08035, KV697_17205.
L-Leucine <=> 4-Methyl-2-oxopentanoate. L-Leucine + 2-Oxoglutarate <=> 4-Methyl-2-oxopentanoate + L-Glutamate (R01090, EC 2.6.1.42). Catalysed by branched-chain amino acid aminotransferase: KV697_19385.
alpha-D-Glucose <=> beta-D-Glucose (R01602, EC 5.1.3.3). Catalysed by aldose 1-epimerase: KV697_15365.
beta-D-Glucose <=> beta-D-Glucose 6-phosphate. ATP + beta-D-Glucose <=> ADP + beta-D-Glucose 6-phosphate (R01600, EC 2.7.1.2). Catalysed by glucokinase: glk.
Apo-[acyl-carrier protein] <=> Acyl-carrier protein. CoA + Apo-[acyl-carrier protein] <=> Adenosine 3',5'-bisphosphate + Acyl-carrier protein (R01625, EC 2.7.8.7). Catalysed by holo-[acyl-carrier protein] synthase: acpS (KV697_12000).
alpha-D-Glucose <=> alpha-D-Glucose 6-phosphate. ATP + alpha-D-Glucose <=> ADP + alpha-D-Glucose 6-phosphate (R01786, EC 2.7.1.2). Catalysed by glucokinase: glk.
N-Acetylornithine <=> N-Acetyl-L-glutamate 5-semialdehyde. N-Acetylornithine + 2-Oxoglutarate <=> N-Acetyl-L-glutamate 5-semialdehyde + L-Glutamate (R02283, EC 2.6.1.11). Catalysed by acetylornithine/N-succinyldiaminopimelate aminotransferase: KV697_07235.
Bilirubin beta-diglucuronide <=> D-Urobilinogen. Bilirubin beta-diglucuronide + 2 H2O + 3 Reduced acceptor <=> D-Urobilinogen + 2 D-Glucuronate + 3 Acceptor (R04979, EC 3.2.1.31). Catalysed by beta-glucuronidase: KV697_01360.
Prunasin <=> Mandelonitrile. Prunasin + H2O <=> Mandelonitrile + D-Glucose (R02558, EC 3.2.1.21). Catalysed by beta-glucosidase: KV697_00220, KV697_03150, KV697_04400, KV697_18515, KV697_18540; beta-glucosidase: KV697_18125.
(R,R)-Butane-2,3-diol <=> (R)-Acetoin. (R,R)-Butane-2,3-diol + NAD+ <=> (R)-Acetoin + NADH + H+ (R02946, EC 1.1.1.4). Catalysed by (R,R)-butanediol dehydrogenase / meso-butanediol dehydrogenase / diacetyl reductase: KV697_17115.
Prunasin <=> Amygdalin. Prunasin + D-Glucose <=> Amygdalin + H2O (R02985, EC 3.2.1.21). Catalysed by beta-glucosidase: KV697_00220, KV697_03150, KV697_04400, KV697_18515, KV697_18540; beta-glucosidase: KV697_18125.
(S)-3-Hydroxybutanoyl-CoA <=> Crotonoyl-CoA. (S)-3-Hydroxybutanoyl-CoA <=> Crotonoyl-CoA + H2O (R03026, EC 4.2.1.17). Catalysed by enoyl-CoA hydratase: KV697_08215.
Links (S)-2-Methylbutanoyl-CoA and CoA. (S)-2-Methylbutanoyl-CoA + Enzyme N6-(dihydrolipoyl)lysine <=> CoA + [Dihydrolipoyllysine-residue (2-methylpropanoyl)transferase] S-(2-methylbutanoyl)dihydrolipoyllysine (R03174, EC 2.3.1.168). Catalysed by 2-oxoisovalerate dehydrogenase E2 component (dihydrolipoyl transacylase): KV697_09785.
(S,S)-Butane-2,3-diol <=> (S)-Acetoin. (S,S)-Butane-2,3-diol + NAD+ <=> (S)-Acetoin + NADH + H+ (R03707, EC 1.1.1.76). Catalysed by meso-butanediol dehydrogenase / (S,S)-butanediol dehydrogenase / diacetyl reductase: KV697_04425.
5-Phosphoribosylamine <=> 5'-Phosphoribosylglycinamide. ATP + 5-Phosphoribosylamine + Glycine <=> ADP + Orthophosphate + 5'-Phosphoribosylglycinamide (R04144, EC 6.3.4.13). Catalysed by phosphoribosylamine---glycine ligase: purD (KV697_14950).
5'-Phosphoribosylglycinamide <=> 5'-Phosphoribosyl-N-formylglycinamide. 10-Formyltetrahydrofolate + 5'-Phosphoribosylglycinamide <=> Tetrahydrofolate + 5'-Phosphoribosyl-N-formylglycinamide (R04325, EC 2.1.2.2). Catalysed by phosphoribosylglycinamide formyltransferase 1: purN (KV697_02620).
5'-Phosphoribosyl-N-formylglycinamide <=> 2-(Formamido)-N1-(5'-phosphoribosyl)acetamidine. ATP + 5'-Phosphoribosyl-N-formylglycinamide + L-Glutamine + H2O <=> ADP + Orthophosphate + 2-(Formamido)-N1-(5'-phosphoribosyl)acetamidine + L-Glutamate (R04463, EC 6.3.5.3). Catalysed by phosphoribosylformylglycinamidine synthase subunit PurS: purS (KV697_16345); phosphoribosylformylglycinamidine synthase subunit PurQ / glutaminase: purQ; phosphoribosylformylglycinamidine synthase subunit PurL: purL (KV697_01830).
2-(Formamido)-N1-(5'-phosphoribosyl)acetamidine <=> Aminoimidazole ribotide. ATP + 2-(Formamido)-N1-(5'-phosphoribosyl)acetamidine <=> ADP + Orthophosphate + Aminoimidazole ribotide (R04208, EC 6.3.3.1). Catalysed by phosphoribosylformylglycinamidine cyclo-ligase: purM (KV697_02615).
Aminoimidazole ribotide <=> 5-Carboxyamino-1-(5-phospho-D-ribosyl)imidazole. ATP + Aminoimidazole ribotide + HCO3- <=> ADP + Orthophosphate + 5-Carboxyamino-1-(5-phospho-D-ribosyl)imidazole (R07404, EC 6.3.4.18). Catalysed by 5-(carboxyamino)imidazole ribonucleotide synthase: KV697_15015.
5-Carboxyamino-1-(5-phospho-D-ribosyl)imidazole <=> 1-(5-Phospho-D-ribosyl)-5-amino-4-imidazolecarboxylate (R07405, EC 5.4.99.18). Catalysed by 5-(carboxyamino)imidazole ribonucleotide mutase: purE (KV697_15020).
1-(5-Phospho-D-ribosyl)-5-amino-4-imidazolecarboxylate <=> 1-(5'-Phosphoribosyl)-5-amino-4-(N-succinocarboxamide)-imidazole. ATP + 1-(5-Phospho-D-ribosyl)-5-amino-4-imidazolecarboxylate + L-Aspartate <=> ADP + Orthophosphate + 1-(5'-Phosphoribosyl)-5-amino-4-(N-succinocarboxamide)-imidazole (R04591, EC 6.3.2.6). Catalysed by phosphoribosylaminoimidazole-succinocarboxamide synthase: KV697_16350.
1-(5'-Phosphoribosyl)-5-amino-4-(N-succinocarboxamide)-imidazole <=> 1-(5'-Phosphoribosyl)-5-amino-4-imidazolecarboxamide. 1-(5'-Phosphoribosyl)-5-amino-4-(N-succinocarboxamide)-imidazole <=> Fumarate + 1-(5'-Phosphoribosyl)-5-amino-4-imidazolecarboxamide (R04559, EC 4.3.2.2). Catalysed by adenylosuccinate lyase: purB (KV697_06730).
1-(5'-Phosphoribosyl)-5-amino-4-imidazolecarboxamide <=> 1-(5'-Phosphoribosyl)-5-formamido-4-imidazolecarboxamide. 10-Formyltetrahydrofolate + 1-(5'-Phosphoribosyl)-5-amino-4-imidazolecarboxamide <=> Tetrahydrofolate + 1-(5'-Phosphoribosyl)-5-formamido-4-imidazolecarboxamide (R04560, EC 2.1.2.3). Catalysed by phosphoribosylaminoimidazolecarboxamide formyltransferase / IMP cyclohydrolase: purH.
(2S,3S)-3-Hydroxy-2-methylbutanoyl-CoA <=> 2-Methylbut-2-enoyl-CoA. (2S,3S)-3-Hydroxy-2-methylbutanoyl-CoA <=> 2-Methylbut-2-enoyl-CoA + H2O (R04204, EC 4.2.1.17). Catalysed by enoyl-CoA hydratase: KV697_08215.
2-Octaprenyl-6-methoxy-1,4-benzoquinone <=> 2-Octaprenyl-3-methyl-6-methoxy-1,4-benzoquinone. 2-Octaprenyl-6-methoxy-1,4-benzoquinone + S-Adenosyl-L-methionine <=> 2-Octaprenyl-3-methyl-6-methoxy-1,4-benzoquinone + S-Adenosyl-L-homocysteine (R04990). Catalysed by demethylmenaquinone methyltransferase / 2-methoxy-6-polyprenyl-1,4-benzoquinol methylase: KV697_18005.
2-Octaprenyl-3-methyl-5-hydroxy-6-methoxy-1,4-benzoquinone <=> Ubiquinone-8. 2-Octaprenyl-3-methyl-5-hydroxy-6-methoxy-1,4-benzoquinone + S-Adenosyl-L-methionine <=> Ubiquinone-8 + S-Adenosyl-L-homocysteine (R05614, EC 2.1.1.64). Catalysed by 2-polyprenyl-6-hydroxyphenyl methylase / 3-demethylubiquinone-9 3-methyltransferase: ubiG.
Lathosterol <=> 7-Dehydrocholesterol. Lathosterol + 2 Ferrocytochrome b5 + Oxygen + 2 H+ <=> 7-Dehydrocholesterol + 2 Ferricytochrome b5 + 2 H2O (R07215, EC 1.14.19.20). Catalysed by Delta7-sterol 5-desaturase: KV697_10520.
meso-2,3-Butanediol <=> (S)-Acetoin. meso-2,3-Butanediol + NAD+ <=> (S)-Acetoin + NADH + H+ (R10504, EC 1.1.1.-). Catalysed by (R,R)-butanediol dehydrogenase / meso-butanediol dehydrogenase / diacetyl reductase: KV697_17115.
meso-2,3-Butanediol <=> (R)-Acetoin. meso-2,3-Butanediol + NAD+ <=> (R)-Acetoin + NADH + H+ (R10505, EC 1.1.1.-). Catalysed by meso-butanediol dehydrogenase / (S,S)-butanediol dehydrogenase / diacetyl reductase: KV697_04425.
UDP-glucose <=> D-Glucose 1-phosphate. UTP + D-Glucose 1-phosphate <=> Diphosphate + UDP-glucose (R00289, EC 2.7.7.9). Catalysed by UTP--glucose-1-phosphate uridylyltransferase: galU (KV697_17965).
D-Fructose <=> D-Fructose 6-phosphate. ATP + D-Fructose <=> ADP + D-Fructose 6-phosphate (R00760, EC 2.7.1.4). Catalysed by fructokinase: KV697_08520.
UDP-glucose <=> Sucrose 6'-phosphate. UDP-glucose + D-Fructose 6-phosphate <=> UDP + Sucrose 6'-phosphate (R00766, EC 2.4.1.14). Catalysed by sucrose-phosphate synthase: KV697_04430.
Sucrose <=> D-Fructose. Sucrose + H2O <=> D-Fructose + D-Glucose (R00801, EC 3.2.1.20). Catalysed by alpha-glucosidase: KV697_01345, KV697_01915, KV697_14290, KV697_14295, KV697_18925.
UDP-glucose <=> alpha,alpha'-Trehalose 6-phosphate. UDP-glucose + alpha-D-Glucose 6-phosphate <=> UDP + alpha,alpha'-Trehalose 6-phosphate (R02737, EC 2.4.1.15). Catalysed by trehalose 6-phosphate synthase: KV697_15660.
alpha,alpha'-Trehalose 6-phosphate <=> alpha,alpha-Trehalose. alpha,alpha'-Trehalose 6-phosphate + H2O <=> alpha,alpha-Trehalose + Orthophosphate (R02778, EC 3.1.3.12). Catalysed by trehalose 6-phosphate phosphatase: otsB (KV697_15670).
(S)-3-Methyl-2-oxopentanoic acid + Enzyme N6-(lipoyl)lysine <=> [Dihydrolipoyllysine-residue (2-methylpropanoyl)transferase] S-(2-methylbutanoyl)dihydrolipoyllysine + CO2 (R04225, EC 1.2.4.4). Catalysed by 2-oxoisovalerate dehydrogenase E1 component subunit alpha: KV697_09795; 2-oxoisovalerate dehydrogenase E1 component subunit beta: KV697_09790.
Prephytoene diphosphate <=> all-trans-Phytoene + Diphosphate (R07270, EC 2.5.1.32). Catalysed by 15-cis-phytoene synthase: KV697_10485.
Episterol + 2 Ferrocytochrome b5 + Oxygen + 2 H+ <=> 5,7,24(28)-Ergostatrienol + 2 Ferricytochrome b5 + 2 H2O (R07505). Catalysed by Delta7-sterol 5-desaturase: KV697_10520.
Enzyme N6-(dihydrolipoyl)lysine + NAD+ <=> Enzyme N6-(lipoyl)lysine + NADH + H+ (R07618, EC 1.8.1.4). Catalysed by dihydrolipoyl dehydrogenase: lpdA.

Other genes on the map
ppdK (KV697_06675): pyruvate, phosphate dikinase [K01006; EC 2.7.9.1]
plsX (KV697_13160): phosphate acyltransferase PlsX [K03621; EC 2.3.1.274]
aguB (KV697_09680): N-carbamoylputrescine amidase [K12251; EC 3.5.1.53]

Modules complete in this genome
Valine/isoleucine biosynthesis, pyruvate => valine / 2-oxobutanoate => isoleucine (M00019)
Cysteine biosynthesis, serine => cysteine (M00021)
Shikimate pathway, phosphoenolpyruvate + erythrose-4P => chorismate (M00022)
Tryptophan biosynthesis, chorismate => tryptophan (M00023)
Phenylalanine biosynthesis, chorismate => phenylpyruvate => phenylalanine (M00024)
Histidine biosynthesis, PRPP => histidine (M00026)
Tyrosine biosynthesis, chorismate => arogenate => tyrosine (M00040)
Glyoxylate cycle (M00012)
Threonine biosynthesis, aspartate => homoserine => threonine (M00018)
Lycopene biosynthesis, geranylgeranyl-PP => lycopene (M00097)
Trehalose biosynthesis, D-glucose-1P => trehalose (M00565)
Leucine biosynthesis, 2-oxoisovalerate => 2-oxoisocaproate (M00432)
dTDP-L-Rha biosynthesis, Glc-1P => dTDP-L-Rha (M00793)
Zeaxanthin biosynthesis, lycopene => beta-carotene => zeaxanthin (M01045)

Related pathways
Glycolysis / Gluconeogenesis; Citrate cycle (TCA cycle); Pentose phosphate pathway; Ascorbate and aldarate metabolism; Steroid biosynthesis; Ubiquinone and other terpenoid-quinone biosynthesis; Arginine biosynthesis; Purine metabolism; Alanine, aspartate and glutamate metabolism; Glycine, serine and threonine metabolism; Monobactam biosynthesis; Cysteine and methionine metabolism; Valine, leucine and isoleucine degradation; Valine, leucine and isoleucine biosynthesis; Lysine biosynthesis; Carbapenem biosynthesis; Histidine metabolism; Tryptophan metabolism; Phenylalanine, tyrosine and tryptophan biosynthesis; Novobiocin biosynthesis; Cyanoamino acid metabolism; Starch and sucrose metabolism; Streptomycin biosynthesis; Polyketide sugar unit biosynthesis; Acarbose and validamycin biosynthesis; Glycerophospholipid metabolism; alpha-Linolenic acid metabolism; Glyoxylate and dicarboxylate metabolism; Butanoate metabolism; Riboflavin metabolism; Pantothenate and CoA biosynthesis; Porphyrin metabolism; Terpenoid backbone biosynthesis; Carotenoid biosynthesis; Biosynthesis of various plant secondary metabolites
